CoA synthesis in Cutibacterium acnes HL060PA1
Subsystem of AGORA2 Cutibacterium acnes HL060PA1, a genome-scale metabolic model of Cutibacterium acnes HL060PA1, version 2.01. It holds 11 reactions and 12 genes.

1. acyl-carrier protein synthase, EC 2.7.8.7
   apoprotein + CoA → acyl carrier protein + H+ + adenosine 3,5-bismonophosphate(4-)  (cytosol)
   Genes: HMPREF9582_RS04420 or (WP_002514490.1 or HMPREF9582_RS08915)

2. Pantothenate Kinase, EC 2.7.1.33
   ATP + (R)-Pantothenate → D-4-Phosphopantothenate + ADP + H+  (cytosol)
   Genes: HMPREF9582_RS04440 or HMPREF9582_RS04440

3. Phosphopantothenate-Cysteine Ligase, EC 6.3.2.-, 6.3.2.5
   D-4-Phosphopantothenate + ATP + L-cysteine → N-((R)-4-Phosphopantothenoyl)-L-cysteine + AMP + H+ + Diphosphate  (cytosol)
   Genes: HMPREF9582_RS00995

4. Phosphopantothenoylcysteine Decarboxylase, EC 4.1.1.36
   N-((R)-4-Phosphopantothenoyl)-L-cysteine + H+ → CO2 + Pantetheine 4-phosphate  (cytosol)
   Genes: HMPREF9582_RS00995 and HMPREF9582_RS00995

5. Phosphopantetheine Adenylyltransferase (Ec 2.7.7.3)
   ATP + H+ + Pantetheine 4-phosphate → Dephospho-CoA + Diphosphate  (cytosol)
   Genes: WP_002514272.1 or HMPREF9582_RS09535

6. Dephospho Coenzyme A Kinase, EC 2.7.1.24
   ATP + Dephospho-CoA → ADP + CoA + H+  (cytosol)
   Genes: HMPREF9582_RS0111295 or WP_002513895.1

7. ATP:Pantothenate 4-Phosphotransferase, EC 2.7.1.33
   ATP + pantetheine ⇌ ADP + H+ + Pantetheine 4-phosphate  (cytosol)
   Genes: HMPREF9582_RS04440

8. (R)-4-Phosphopantothenate:L-Cysteine Ligase Ec:6.3.2.5
   D-4-Phosphopantothenate + CTP + L-cysteine → N-((R)-4-Phosphopantothenoyl)-L-cysteine + CMP + H+ + Diphosphate  (cytosol)
   Genes: HMPREF9582_RS00995

9. 2 dehydropantoate formaldehyde lyase 3 methyl 2 oxobutanoate forming
   2-Dehydropantoate ⇌ 3-methyl-2-oxobutanoate + formaldehyde  (cytosol)
   Genes: HMPREF9582_RS04200

10. 3-methyl-2-oxobutanoate hydroxymethyltransferase, EC 2.1.2.11
   3-methyl-2-oxobutanoate + H2O + 5,10-Methylenetetrahydrofolate → 2-Dehydropantoate + 5,6,7,8-Tetrahydrofolate  (cytosol)
   Genes: HMPREF9582_RS04200

11. 2 dehydropantoate 2 reductase, EC 1.1.1.169
   2-Dehydropantoate + H+ + NADPH ⇌ NADP+ + (R)-Pantoate  (cytosol)
   Genes: WP_002513319.1 or HMPREF9582_RS00130